One subsystem of AGORA2 Escherichia coli STEC O31, a genome-scale metabolic model of Escherichia coli STEC O31, version 2.01: 12 reactions and 9 genes.

1. ATP phosphoribosyltransferase, EC 2.4.2.17
   ATP + 5-Phospho-alpha-D-ribose 1-diphosphate → Diphosphate + 1-(5-Phosphoribosyl)-ATP  (cytosol)
   Genes: 754081.3.2289_1.peg

2. phosphoribosyl-ATP pyrophosphatase, EC 3.6.1.31
   H2O + 1-(5-Phosphoribosyl)-ATP → H+ + Diphosphate + 1-(5-Phosphoribosyl)-AMP  (cytosol)
   Genes: 754081.3.2296_5_4.peg

3. phosphoribosyl-AMP cyclohydrolase, EC 3.5.4.19
   H2O + 1-(5-Phosphoribosyl)-AMP → 1-(5-Phosphoribosyl)-5-[(5-phosphoribosylamino)methylideneamino]imidazole-4-carboxamide  (cytosol)
   Genes: 754081.3.2296_5_4.peg

4. 1-(5-phosphoribosyl)-5-[(5-phosphoribosylamino)methylideneamino)imidazole-4-carboxamide isomerase, EC 5.3.1.16
   1-(5-Phosphoribosyl)-5-[(5-phosphoribosylamino)methylideneamino]imidazole-4-carboxamide ⇌ 5-[(5-phospho-1-deoxyribulos-1-ylamino)methylideneamino]-1-(5-phosphoribosyl)imidazole-4-carboxamide  (cytosol)
   Genes: 754081.3.2294_6.peg

5. Imidazole-glycerol-3-phosphate synthase, EC 2.4.2.-
   L-glutamine + 5-[(5-phospho-1-deoxyribulos-1-ylamino)methylideneamino]-1-(5-phosphoribosyl)imidazole-4-carboxamide → 5-Amino-1-(5-Phospho-D-ribosyl)imidazole-4-carboxamide + D-erythro-1-(Imidazol-4-yl)glycerol 3-phosphate + L-glutamate + H+  (cytosol)
   Genes: 754081.3.2293_7.peg

6. imidazoleglycerol-phosphate dehydratase, EC 4.2.1.19
   D-erythro-1-(Imidazol-4-yl)glycerol 3-phosphate → H2O + 3-(Imidazol-4-yl)-2-oxopropyl phosphate  (cytosol)
   Genes: 754081.3.2292_11_8.peg

7. Histidinol-phosphate aminotransferase (EC 2.6.1.9)
   2-Oxoglutarate + L-Histidinol phosphate ⇌ L-glutamate + 3-(Imidazol-4-yl)-2-oxopropyl phosphate  (cytosol)
   Genes: 754081.3.2291_9.peg

8. histidinol-phosphatase, EC 3.1.3.15
   H2O + L-Histidinol phosphate → L-Histidinol + phosphate  (cytosol)
   Genes: 754081.3.2292_11_8.peg

9. histidinol dehydrogenase, EC 1.1.1.23
   H2O + L-Histidinol + 2 NAD+ → 3 H+ + L-histidine + 2 NADH  (cytosol)
   Genes: 754081.3.2290_15.peg

10. L-histidinol:NAD+ oxidoreductase
   L-Histidinol + NAD+ ⇌ H+ + L-Histidinal + NADH  (cytosol)
   Genes: BE44_RS13100

11. L-histidinal:NAD+ oxidoreductase
   H2O + L-Histidinal + NAD+ → 2 H+ + L-histidine + NADH  (cytosol)
   Genes: BE44_RS13100

12. iad[c] amidohydrolase, EC 3.5.1.4
   H2O + Indole-3-acetamide → indole-3-acetate + Ammonium  (cytosol)
   Genes: BE44_RS22830

Subsystem: Histidine metabolism